De Novo Triacylglycerol Biosynthesis TG(18:1(11Z)/20:1(11Z)/24:0) (SMP0066251, PW067261)

Organism: Mus musculus
Category: Metabolite Pathway / Metabolic

Reactions
1. NADH + Dihydroxyacetone phosphate + Hydrogen Ion => NAD + Glycerol 3-phosphate; enzyme: Glycerol-3-phosphate dehydrogenase [NAD(+)], cytoplasmic (Gpd1)
2. Glycerol 3-phosphate + cis-Vaccenoyl-CoA => Coenzyme A + LPA(18:1(11Z)/0:0); enzyme: Glycerol-3-phosphate acyltransferase 1, mitochondrial (Gpam)
3. Transport: LPA(18:1(11Z)/0:0) [Mitochondrial Outer Membrane] => LPA(18:1(11Z)/0:0) [Endoplasmic Reticulum Membrane]
4. Gondoyl-CoA + LPA(18:1(11Z)/0:0) => Coenzyme A + PA(18:1(11Z)/20:1(11Z)); enzyme: 1-acyl-sn-glycerol-3-phosphate acyltransferase beta (Agpat2)
5. Water + PA(18:1(11Z)/20:1(11Z)) => DG(18:1(11Z)/20:1(11Z)/0:0) + Phosphate; enzyme: Phosphatidate phosphatase LPIN1 (Lpin1)
6. Tetracosanoyl-CoA + DG(18:1(11Z)/20:1(11Z)/0:0) => TG(18:1(11Z)/20:1(11Z)/24:0) + Coenzyme A; enzyme: Diacylglycerol O-acyltransferase 1 (Dgat1)

Linked pathways
Glycolysis via Dihydroxyacetone phosphate

Proteins
Diacylglycerol O-acyltransferase 1 (Dgat1, Q9Z2A7); Glycerol-3-phosphate acyltransferase 1, mitochondrial (Gpam, Q61586); Phosphatidate phosphatase LPIN1 (Lpin1, Q91ZP3); 1-acyl-sn-glycerol-3-phosphate acyltransferase beta (Agpat2, Q8K3K7); Glycerol-3-phosphate dehydrogenase [NAD(+)], cytoplasmic (Gpd1, P13707)

Metabolites
Coenzyme A; DG(18:1(11Z)/20:1(11Z)/0:0); Dihydroxyacetone phosphate; Glycerol 3-phosphate; Gondoyl-CoA; Hydrogen Ion; LPA(18:1(11Z)/0:0); NAD; NADH; PA(18:1(11Z)/20:1(11Z)); Phosphate; TG(18:1(11Z)/20:1(11Z)/24:0); Tetracosanoyl-CoA; Water; cis-Vaccenoyl-CoA

Description
A triglyceride (TG, triacylglycerol, TAG, or triacylglyceride) is an ester derived from glycerol and three fatty acids. Triglycerides are the main constituents of body fat in humans and other animals, as well as vegetable fat. They are also present in the blood to enable the bidirectional transference of adipose fat and blood glucose from the liver, and are a major component of human skin oils (Wikipedia). De novo biosynthesis of triglycerides is also known as the phosphatidic acid pathway, and it is mainly associated with the liver and adipose tissue. All membrane-localized enzymes are coloured dark green in the image. First, dihydroxyacetone phosphate (or glycerone phosphate) from glycolysis is used by the cytosolic enzyme glycerol-3-phosphate dehydrogenase [NAD(+)] to synthesize sn-glycerol 3-phosphate. Second, the mitochondrial outer membrane enzyme glycerol-3-phosphate acyltransferase esterifies an acyl-group to the sn-1 position of sn-glycerol 3-phosphate to form 1-acyl-sn-glycerol 3-phosphate (lysophosphatidic acid or LPA). The next three steps are localized to the endoplasmic reticulum membrane. The enzyme 1-acyl-sn-glycerol-3-phosphate acyltransferase converts LPA into phosphatidic acid (1,2-diacyl-sn-glycerol 3-phosphate) by esterifying an acyl-group to the sn-2 position of the glycerol backbone. Next, magnesium-dependent phosphatidate phosphatase catalyzes the conversion of phosphatidic acid into diacylglycerol. Last, the enzyme diacylglycerol O-acyltransferase synthesizes triacylglycerol from diacylglycerol and a fatty acyl-CoA.

References
PMID 8944226, PMID 3027100, PMID 3755721, PMID 3015943, PMID 11792863, PMID 11138012, PMID 16141072